Cardiolipin Biosynthesis CL(8:0/14:0/18:2(9Z,11Z)/i-22:0) (SMP0674346)

Organism: Rattus norvegicus
Category: Metabolite Pathway / Metabolic
Propagated by homology from SMP0230258

Summary
Cardiolipin (CL) is an important component of the inner mitochondrial membrane where it constitutes about 20% of the total lipid composition. It is essential for the optimal function of numerous enzymes that are involved in mitochondrial energy metabolism (Wikipedia). Cardiolipin biosynthesis occurs mainly in the mitochondria, but there also exists an alternative synthesis route for CDP-diacylglycerol that takes place in the endoplasmic reticulum. This second route may supplement this pathway. All membrane-localized enzymes are coloured dark green in the image. First, dihydroxyacetone phosphate (or glycerone phosphate) from glycolysis is used by the cytosolic enzyme glycerol-3-phosphate dehydrogenase [NAD(+)] to synthesize sn-glycerol 3-phosphate. Second, the mitochondrial outer membrane enzyme glycerol-3-phosphate acyltransferase esterifies an acyl-group to the sn-1 position of sn-glycerol 3-phosphate to form 1-acyl-sn-glycerol 3-phosphate (lysophosphatidic acid or LPA). Third, the enzyme 1-acyl-sn-glycerol-3-phosphate acyltransferase converts LPA into phosphatidic acid (PA or 1,2-diacyl-sn-glycerol 3-phosphate) by esterifying an acyl-group to the sn-2 position of the glycerol backbone. PA is then transferred to the inner mitochondrial membrane to continue cardiolipin synthesis. Fourth, magnesium-dependent phosphatidate cytidylyltransferase catalyzes the conversion of PA into CDP-diacylglycerol. Fifth, CDP-diacylglycerol--glycerol-3-phosphate 3-phosphatidyltransferase synthesizes phosphatidylglycerophosphate (PGP). Sixth, phosphatidylglycerophosphatase and protein-tyrosine phosphatase dephosphorylates PGP to form phosphatidylglycerol (PG). Last, cardiolipin synthase catalyzes the synthesis of cardiolipin by transferring a phosphatidyl group from a second CDP-diacylglycerol to PG. It requires a divalent metal cation cofactor.

References
PMID 15057822, PMID 22673903, PMID 15489334, PMID 15632090